One subsystem of 380_genome (pavan-kumar-s/community_modelling), a genome-scale metabolic model of an organism or community that the file does not name: 7 reactions and 2 genes.

1. D-glucose-6-phosphate aldose-ketose-isomerase, EC 5.3.1.9
   D-glucose-6-phosphate ⇌ D-fructose-6-phosphate  (cytosol)
   Genes: NODE_2_126438_125131
   KEGG R00771; MetaNetX MNXR106678

2. beta-D-Glucose 6-phosphate ketol-isomerase, EC 5.3.1.9
   beta-D-Glucose 6-phosphate ⇌ D-fructose-6-phosphate  (cytosol)
   Genes: NODE_2_126438_125131

3. D-glucose-6-phosphate:NADP+ 1-oxidoreductase, EC 1.1.1.49
   NADP + D-glucose-6-phosphate ⇌ H+ + NADPH + 6-phospho-D-glucono-1-5-lactone  (cytosol)
   Genes: NODE_4_281483_282865
   KEGG R00835; MetaNetX MNXR99907

4. beta-D-Glucose-6-phosphate:NADP+ 1-oxoreductase, EC 1.1.1.49
   NADP + beta-D-Glucose 6-phosphate ⇌ H+ + NADPH + 6-phospho-D-glucono-1-5-lactone  (cytosol)
   Genes: NODE_4_281483_282865
   KEGG R02736; MetaNetX MNXR99903

5. D-glucose-6-phosphate:NADP+ 1-oxidoreductase, EC 1.1.1.49
   NADP + 6-O-phosphonato-alpha-D-glucopyranose ⇌ H+ + NADPH + 6-phospho-D-glucono-1-5-lactone  (cytosol)
   Genes: NODE_4_281483_282865

6. alpha-D-Glucose 6-phosphate ketol-isomerase, EC 5.3.1.9
   D-glucose-6-phosphate ⇌ beta-D-Glucose 6-phosphate  (cytosol)
   Genes: NODE_2_126438_125131

7. alpha-D-Glucose 6-phosphate ketol-isomerase, EC 5.3.1.9
   6-O-phosphonato-alpha-D-glucopyranose ⇌ 6-O-phosphonato-beta-D-fructofuranose  (cytosol)
   Genes: NODE_2_126438_125131

Subsystem: formaldehyde oxidation I